One subsystem of AGORA2 Staphylococcus aureus subsp aureus USA300 FPR3757, a genome-scale metabolic model of Staphylococcus aureus subsp aureus USA300 FPR3757, version 2.01: 3 reactions and 1 gene.

- H2O + 1D-myo-inositol 1-phosphate(2-) → myo-inositol + phosphate in the cytosol. Myo-Inositol 1-Phosphatase (EC 3.1.3.25), encoded by g.1556.peg.957.
- H2O + 1D-myo-inositol 3-phosphate(2-) → myo-inositol + phosphate in the cytosol. Myo-Inositol 3-Phosphatase (EC 3.1.3.25), encoded by g.1556.peg.957.
- H2O + 1D-myo-inositol 4-phosphate(2-) → myo-inositol + phosphate in the cytosol. Myo-Inositol 4-Phosphatase (EC 3.1.3.25), encoded by g.1556.peg.957.

Subsystem: Inositol phosphate metabolism